A KEGG organism pathway
Organism: Bartonella henselae Houston-1 (Prokaryotes > Bacteria > Alphaproteobacteria > Bartonella)
The steps and any description are KEGG's general ones. This genome's genes are matched to them by orthology.

Reaction sequence 1:
Step 1: ADP => dADP. dADP + Thioredoxin disulfide + H2O <=> Thioredoxin + ADP (R02017, EC 1.17.4.1). Catalysed by ribonucleoside-diphosphate reductase alpha chain: nrdE (BH01940); ribonucleoside-diphosphate reductase beta chain: nrdF (BH01950).
Step 2: dADP <=> dATP. ATP + dADP <=> ADP + dATP (R01137, EC 2.7.4.6). Catalysed by nucleoside-diphosphate kinase: ndk (BH05530).
Step 3: New starting compound: GDP => dGDP. dGDP + Thioredoxin disulfide + H2O <=> GDP + Thioredoxin (R02019, EC 1.17.4.1). Catalysed by ribonucleoside-diphosphate reductase alpha chain: nrdE; ribonucleoside-diphosphate reductase beta chain: nrdF.
Step 4: dGDP <=> dGTP. ATP + dGDP <=> ADP + dGTP (R01857, EC 2.7.4.6). Catalysed by nucleoside-diphosphate kinase: ndk.
Step 5: New starting compound: CDP => dCDP. dCDP + Thioredoxin disulfide + H2O <=> Thioredoxin + CDP (R02024, EC 1.17.4.1). Catalysed by ribonucleoside-diphosphate reductase alpha chain: nrdE; ribonucleoside-diphosphate reductase beta chain: nrdF.
Step 6: dCDP <=> dCTP. ATP + dCDP <=> ADP + dCTP (R02326, EC 2.7.4.6). Catalysed by nucleoside-diphosphate kinase: ndk.
Step 7: New starting compound: UDP <=> dUDP. dUDP + Thioredoxin disulfide + H2O <=> Thioredoxin + UDP (R02018, EC 1.17.4.1). Catalysed by ribonucleoside-diphosphate reductase alpha chain: nrdE; ribonucleoside-diphosphate reductase beta chain: nrdF.
Step 8: dUDP <=> dUTP. ATP + dUDP <=> ADP + dUTP (R02331, EC 2.7.4.6). Catalysed by nucleoside-diphosphate kinase: ndk.

Reaction sequence 2:
Step 1: UDP <=> dUDP. Reaction R02018 (nrdE, nrdF), as in step 7 of reaction sequence 1.
Step 2: dUDP <=> dUTP. Reaction R02331 (ndk), as in step 8 of reaction sequence 1.
Step 3: dUTP => dUMP. dUTP + H2O <=> dUMP + Diphosphate (R02100, EC 3.6.1.23). Catalysed by dUTP diphosphatase: dut (BH14690).
Step 4: dUMP => dTMP. dUMP + 5,10-Methylenetetrahydrofolate <=> Dihydrofolate + dTMP (R02101, EC 2.1.1.45). Catalysed by thymidylate synthase: thyA (BH10980).
Step 5: dTMP => dTDP. ATP + dTMP <=> ADP + dTDP (R02094, EC 2.7.4.9). Catalysed by dTMP kinase: tmk (BH08460).
Step 6: dTDP <=> dTTP. ATP + dTDP <=> ADP + dTTP (R02093, EC 2.7.4.6). Catalysed by nucleoside-diphosphate kinase: ndk.

Reaction sequence 3:
Step 1: IMP => Xanthosine 5'-phosphate. IMP + NAD+ + H2O <=> Xanthosine 5'-phosphate + NADH + H+ (R01130, EC 1.1.1.205). Catalysed by IMP dehydrogenase: guaB (BH01800).
Step 2: Xanthosine 5'-phosphate => GMP. ATP + Xanthosine 5'-phosphate + Ammonia <=> AMP + Diphosphate + GMP (R01230, EC 6.3.5.2). Catalysed by GMP synthase (glutamine-hydrolysing): guaA (BH01820), BH16080. Alternatively: ATP + Xanthosine 5'-phosphate + L-Glutamine + H2O <=> AMP + Diphosphate + GMP + L-Glutamate (R01231, EC 6.3.5.2). Catalysed by GMP synthase (glutamine-hydrolysing): guaA, BH16080.
Step 3: GMP <=> GDP. ATP + GMP <=> ADP + GDP (R00332, EC 2.7.4.8). Catalysed by guanylate kinase: gmk (BH05390).
Step 4: GDP <=> GTP. ATP + GDP <=> ADP + GTP (R00330, EC 2.7.4.6). Catalysed by nucleoside-diphosphate kinase: ndk.

Reaction sequence 4:
Step 1: UMP <=> UDP. ATP + UMP <=> ADP + UDP (R00158, EC 2.7.4.22). Catalysed by uridylate kinase: pyrH (BH06240).
Step 2: UDP <=> UTP. ATP + UDP <=> ADP + UTP (R00156, EC 2.7.4.6). Catalysed by nucleoside-diphosphate kinase: ndk.
Step 3: UTP => CTP. ATP + UTP + Ammonia <=> ADP + Orthophosphate + CTP (R00571, EC 6.3.4.2). Catalysed by CTP synthase: pyrG (BH05700). Alternatively: ATP + UTP + L-Glutamine + H2O <=> ADP + Orthophosphate + CTP + L-Glutamate (R00573, EC 6.3.4.2). Catalysed by CTP synthase: pyrG.
Step 4: CTP <=> CDP. ATP + CDP <=> ADP + CTP (R00570, EC 2.7.4.6). Catalysed by nucleoside-diphosphate kinase: ndk.

Reaction sequence 5:
Step 1: IMP => N6-(1,2-Dicarboxyethyl)-AMP. GTP + IMP + L-Aspartate <=> GDP + Orthophosphate + N6-(1,2-Dicarboxyethyl)-AMP (R01135, EC 6.3.4.4). Catalysed by adenylosuccinate synthase: purA (BH03790).
Step 2: N6-(1,2-Dicarboxyethyl)-AMP => AMP. N6-(1,2-Dicarboxyethyl)-AMP <=> Fumarate + AMP (R01083, EC 4.3.2.2). Catalysed by adenylosuccinate lyase: purB (BH09690).
Step 3: AMP <=> ADP. ATP + AMP <=> 2 ADP (R00127, EC 2.7.4.3). Catalysed by adenylate kinase: adk (BH10300).
Step 4: ADP <=> ATP. ATP + NDP <=> ADP + Nucleoside triphosphate (R00331, EC 2.7.4.6). Catalysed by nucleoside-diphosphate kinase: ndk.

Further reactions:
  Adenosine => Inosine. Adenosine + H2O <=> Inosine + Ammonia (R01560, EC 3.5.4.4). Catalysed by purine-nucleoside/S-methyl-5'-thioadenosine phosphorylase / adenosine deaminase: BH11820.
  Inosine <=> Hypoxanthine. Inosine + Orthophosphate <=> Hypoxanthine + alpha-D-Ribose 1-phosphate (R01863, EC 2.4.2.1). Catalysed by purine-nucleoside/S-methyl-5'-thioadenosine phosphorylase / adenosine deaminase: BH11820.
  Guanosine <=> Guanine. Guanosine + Orthophosphate <=> Guanine + alpha-D-Ribose 1-phosphate (R02147, EC 2.4.2.1). Catalysed by purine-nucleoside/S-methyl-5'-thioadenosine phosphorylase / adenosine deaminase: BH11820.
  dGTP => Deoxyguanosine. dGTP + H2O <=> Deoxyguanosine + Triphosphate (R01856, EC 3.1.5.1). Catalysed by dGTPase: dgt (BH09970).
  dGMP => Deoxyguanosine. dGMP + H2O <=> Deoxyguanosine + Orthophosphate (R01968, EC 3.1.3.89). Catalysed by 5'-nucleotidase: BH05140.
  dGMP <=> dGDP. ATP + dGMP <=> ADP + dGDP (R02090, EC 2.7.4.8). Catalysed by guanylate kinase: gmk.
  CMP <=> CDP. ATP + CMP <=> ADP + CDP (R00512, EC 2.7.4.25). Catalysed by CMP/dCMP kinase: cmk (BH00940).
  dUMP => dUDP. ATP + dUMP <=> ADP + dUDP (R02098, EC 2.7.4.9). Catalysed by dTMP kinase: tmk.
  dUMP => Deoxyuridine. dUMP + H2O <=> Deoxyuridine + Orthophosphate (R02102, EC 3.1.3.89). Catalysed by 5'-nucleotidase: BH05140.
  dCMP => Deoxycytidine. dCMP + H2O <=> Deoxycytidine + Orthophosphate (R01664, EC 3.1.3.89). Catalysed by 5'-nucleotidase: BH05140.
  dCMP <=> dCDP. ATP + dCMP <=> ADP + dCDP (R01665, EC 2.7.4.25). Catalysed by CMP/dCMP kinase: cmk.
  dCTP => dUTP. dCTP + H2O <=> dUTP + Ammonia (R02325, EC 3.5.4.13). Catalysed by dCTP deaminase: BH02700.
  dTMP => Thymidine. dTMP + H2O <=> Thymidine + Orthophosphate (R01569, EC 3.1.3.89). Catalysed by 5'-nucleotidase: BH05140.
  dTTP => dTMP. dTTP + H2O <=> dTMP + Diphosphate (R11323, EC 3.6.1.9, 3.6.1.-). Catalysed by nucleoside triphosphate diphosphatase: mazG (BH07410); nucleoside triphosphate pyrophosphatase: maf-1 (BH00020), maf-2 (BH14130).
  Adenosine <=> Adenine. Adenosine + Orthophosphate <=> Adenine + alpha-D-Ribose 1-phosphate (R01561, EC 2.4.2.1). Catalysed by purine-nucleoside/S-methyl-5'-thioadenosine phosphorylase / adenosine deaminase: BH11820.
  ATP => AMP. ATP + H2O <=> AMP + Diphosphate (R00087, EC 3.6.1.9). Catalysed by nucleoside triphosphate diphosphatase: mazG.
  GTP => GMP. GTP + H2O <=> GMP + Diphosphate (R00426, EC 3.6.1.9). Catalysed by nucleoside triphosphate diphosphatase: mazG.
  UTP => UMP. UTP + H2O <=> UMP + Diphosphate (R00662, EC 3.6.1.9, 3.6.1.-). Catalysed by nucleoside triphosphate diphosphatase: mazG; nucleoside triphosphate pyrophosphatase: maf-1, maf-2.
  CTP => CMP. CTP + H2O <=> CMP + Diphosphate (R00515, EC 3.6.1.9, 3.6.1.-). Catalysed by nucleoside triphosphate diphosphatase: mazG; nucleoside triphosphate pyrophosphatase: maf-1, maf-2.
  XTP => Xanthosine 5'-phosphate. XTP + H2O <=> Xanthosine 5'-phosphate + Diphosphate (R02720, EC 3.6.1.66). Catalysed by XTP/dITP diphosphohydrolase: BH00540.
  dIDP <=> dITP. ATP + dIDP <=> ADP + dITP (R03530, EC 2.7.4.6). Catalysed by nucleoside-diphosphate kinase: ndk.
  dITP => 2'-Deoxyinosine 5'-phosphate. dITP + H2O <=> 2'-Deoxyinosine 5'-phosphate + Diphosphate (R03531, EC 3.6.1.66). Catalysed by XTP/dITP diphosphohydrolase: BH00540.
  2'-Deoxyinosine 5'-phosphate => Deoxyinosine. 2'-Deoxyinosine 5'-phosphate + H2O <=> Deoxyinosine + Orthophosphate (R12958, EC 3.1.3.89). Catalysed by 5'-nucleotidase: BH05140.
  IDP <=> ITP. ATP + IDP <=> ADP + ITP (R00722, EC 2.7.4.6). Catalysed by nucleoside-diphosphate kinase: ndk.
  dAMP <=> dADP. ATP + dAMP <=> ADP + dADP (R01547, EC 2.7.4.3). Catalysed by adenylate kinase: adk.
  dAMP => Deoxyadenosine. dAMP + H2O <=> Deoxyadenosine + Orthophosphate (R02088, EC 3.1.3.89). Catalysed by 5'-nucleotidase: BH05140.

The pathway described above: Nucleotide metabolism - Bartonella henselae Houston-1
KEGG pathway bhe01232
Class: Pathway map

Modules complete in this genome:
  Adenine ribonucleotide biosynthesis, IMP => ADP,ATP (M00049)
  Guanine ribonucleotide biosynthesis, IMP => GDP,GTP (M00050)
  Pyrimidine ribonucleotide biosynthesis, UMP => UDP/UTP,CDP/CTP (M00052)
  Deoxyribonucleotide biosynthesis, ADP/GDP/CDP/UDP => dATP/dGTP/dCTP/dUTP (M00053)
  Pyrimidine deoxyribonucleotide biosynthesis, UDP => dTTP (M00938)
